A KEGG organism pathway
Organism: Desulfurobacterium thermolithotrophum (Prokaryotes > Bacteria > Aquificota > Desulfurobacterium)
Genes are placed on KEGG's reference pathway by orthology. The organism may not use every step.
Only part of this genome's gene assignments is listed here. (part 4 of 5)

[Reaction sequence 55 (genes listed for only part of it)]
Step 1: D-Fructose 6-phosphate <=> D-Mannose 6-phosphate. D-Mannose 6-phosphate <=> D-Fructose 6-phosphate (R00772, EC 5.3.1.8). Catalysed by mannose-1-phosphate guanylyltransferase / mannose-6-phosphate isomerase: Dester_1366.
Step 2: D-Mannose 6-phosphate <=> D-Mannose 1-phosphate. Reaction R01818.
Step 3: D-Mannose 1-phosphate <=> GDP-mannose. GTP + D-Mannose 1-phosphate <=> Diphosphate + GDP-mannose (R00885, EC 2.7.7.13). Catalysed by mannose-1-phosphate guanylyltransferase / mannose-6-phosphate isomerase: Dester_1366.
Step 4: GDP-mannose <=> GDP-4-dehydro-6-deoxy-D-mannose. GDP-mannose <=> GDP-4-dehydro-6-deoxy-D-mannose + H2O (R00888, EC 4.2.1.47). Catalysed by GDPmannose 4,6-dehydratase: Dester_1312.
Step 5: GDP-4-dehydro-6-deoxy-D-mannose <=> GDP-4-amino-4,6-dideoxy-alpha-D-mannose. Reaction R10460.

[Reaction sequence 56 (genes listed for only part of it)]
Step 1: 3-Phospho-D-glycerate <=> 3-Phosphonooxypyruvate. 3-Phospho-D-glycerate + NAD+ <=> 3-Phosphonooxypyruvate + NADH + H+ (R01513, EC 1.1.1.95). Catalysed by D-3-phosphoglycerate dehydrogenase / 2-oxoglutarate reductase: Dester_0247.
Step 2: 3-Phosphonooxypyruvate <=> O-Phospho-L-serine. Reaction R04173.
Step 3: O-Phospho-L-serine <=> L-Serine. O-Phospho-L-serine + H2O <=> L-Serine + Orthophosphate (R00582, EC 3.1.3.3). Catalysed by phosphoserine phosphatase: Dester_0258.

[Reaction sequence 57 (genes listed for only part of it)]
Step 1: GMP <=> Guanosine. GMP + H2O <=> Guanosine + Orthophosphate (R01227, EC 3.1.3.5). Catalysed by 5'/3'-nucleotidase: Dester_1530.
Step 2: Guanosine <=> Guanine. Guanosine + Orthophosphate <=> Guanine + alpha-D-Ribose 1-phosphate (R02147, EC 2.4.2.1). Catalysed by purine-nucleoside phosphorylase: Dester_0931; purine-nucleoside/S-methyl-5'-thioadenosine phosphorylase / adenosine deaminase: Dester_0073.
Step 3: Guanine <=> Xanthine. Reaction R01676.
Step 4: Xanthine <=> Urate. Reaction R02103 or R02107.

[Reaction sequence 58 (genes listed for only part of it)]
Step 1: Sedoheptulose 7-phosphate <=> D-glycero-alpha-D-manno-Heptose 7-phosphate (R09769, EC 5.3.1.28). Catalysed by D-sedoheptulose 7-phosphate isomerase: Dester_0936.
Step 2: D-glycero-alpha-D-manno-Heptose 7-phosphate <=> D-glycero-alpha-D-manno-Heptose 1,7-bisphosphate. Reaction R09770.
Step 3: D-glycero-alpha-D-manno-Heptose 1,7-bisphosphate <=> D-glycero-alpha-D-manno-Heptose 1-phosphate. D-glycero-alpha-D-manno-Heptose 1,7-bisphosphate + H2O <=> D-glycero-alpha-D-manno-Heptose 1-phosphate + Orthophosphate (R09771, EC 3.1.3.83). Catalysed by D-glycero-D-manno-heptose 1,7-bisphosphate phosphatase: Dester_0114.
Step 4: D-glycero-alpha-D-manno-Heptose 1-phosphate <=> GDP-D-glycero-alpha-D-manno-heptose. Reaction R09772.

[Further reactions]
* 2-Oxoglutarate <=> L-Glutamate. L-Glutamate + NADP+ + H2O <=> 2-Oxoglutarate + Ammonia + NADPH + H+ (R00248, EC 1.4.1.13). Catalysed by glutamate synthase (NADPH) large chain: Dester_0232.
* 6-(Hydroxymethyl)-7,8-dihydropterin <=> 6-Hydroxymethyl-7,8-dihydropterin diphosphate. ATP + 6-(Hydroxymethyl)-7,8-dihydropterin <=> AMP + 6-Hydroxymethyl-7,8-dihydropterin diphosphate (R03503, EC 2.7.6.3). Catalysed by 2-amino-4-hydroxy-6-hydroxymethyldihydropteridine diphosphokinase: Dester_0338.
* 6-(Hydroxymethyl)-7,8-dihydropterin <=> Dihydropteroate. 6-(Hydroxymethyl)-7,8-dihydropterin + 4-Aminobenzoate <=> Dihydropteroate + H2O (R03066, EC 2.5.1.15). Catalysed by dihydropteroate synthase: Dester_0390.
* 6-Hydroxymethyl-7,8-dihydropterin diphosphate <=> Dihydropteroate. 6-Hydroxymethyl-7,8-dihydropterin diphosphate + 4-Aminobenzoate <=> Diphosphate + Dihydropteroate (R03067, EC 2.5.1.15). Catalysed by dihydropteroate synthase: Dester_0390.
* Dihydropteroate <=> Dihydrofolate. ATP + Dihydropteroate + L-Glutamate <=> ADP + Orthophosphate + Dihydrofolate (R02237, EC 6.3.2.12, 6.3.2.17). Catalysed by dihydrofolate synthase / folylpolyglutamate synthase: Dester_1349.
* 5'-Methylthioadenosine <=> S-Methyl-5-thio-D-ribose 1-phosphate. 5'-Methylthioadenosine + Orthophosphate <=> Adenine + S-Methyl-5-thio-D-ribose 1-phosphate (R01402, EC 2.4.2.28). Catalysed by 5'-methylthioadenosine phosphorylase: Dester_1490; purine-nucleoside/S-methyl-5'-thioadenosine phosphorylase / adenosine deaminase: Dester_0073.
* S-Methyl-5-thio-D-ribose 1-phosphate <=> S-Methyl-5-thio-D-ribulose 1-phosphate (R04420, EC 5.3.1.23). Catalysed by methylthioribose-1-phosphate isomerase: Dester_1331.
* trans-Anhydromevalonate 5-phosphate <=> Isopentenyl phosphate. trans-Anhydromevalonate 5-phosphate <=> Isopentenyl phosphate + CO2 (R12895, EC 4.1.1.126). Catalysed by flavin prenyltransferase: Dester_0317.
* Glycolate + Oxygen <=> Glyoxylate + Hydrogen peroxide (R00475, EC 1.1.3.15). Catalysed by glycolate dehydrogenase FAD-linked subunit: Dester_0549; glycolate dehydrogenase iron-sulfur subunit: Dester_0175.
* D-Ribulose 1-phosphate <=> Glycerone phosphate. D-Ribulose 1-phosphate <=> Glycerone phosphate + Glycolaldehyde (R12696, EC 4.1.2.17). Catalysed by L-fuculose-phosphate aldolase: Dester_0646.
* L-Tyrosine <=> Iminoglycine. L-Tyrosine + S-Adenosyl-L-methionine + Reduced acceptor <=> Iminoglycine + 4-Cresol + 5'-Deoxyadenosine + L-Methionine + Acceptor (R10246, EC 4.1.99.19). Catalysed by 2-iminoacetate synthase: Dester_0144.
* Demethylmenaquinol <=> Menaquinol. Demethylmenaquinol + S-Adenosyl-L-methionine <=> Menaquinol + S-Adenosyl-L-homocysteine (R09736, EC 2.1.1.163). Catalysed by demethylmenaquinone methyltransferase / 2-methoxy-6-polyprenyl-1,4-benzoquinol methylase: Dester_0459.
* 4-Hydroxybenzoate + all-trans-Polyprenyl diphosphate <=> 4-Hydroxy-3-polyprenylbenzoate. all-trans-Polyprenyl diphosphate + 4-Hydroxybenzoate <=> 4-Hydroxy-3-polyprenylbenzoate + Diphosphate (R05000, EC 2.5.1.39). Catalysed by 4-hydroxybenzoate polyprenyltransferase: Dester_0734.
* 4-Hydroxy-3-polyprenylbenzoate <=> 2-Polyprenylphenol. 2-Polyprenylphenol + CO2 <=> 4-Hydroxy-3-polyprenylbenzoate (R04985, EC 4.1.1.98). Catalysed by 4-hydroxy-3-polyprenylbenzoate decarboxylase: Dester_1419; flavin prenyltransferase: Dester_0317.
* 2-Methoxy-6-all-trans-polyprenyl-1,4-benzoquinol <=> 5-Methoxy-2-methyl-3-(all-trans-polyprenyl)benzene-1,4-diol. S-Adenosyl-L-methionine + 2-Methoxy-6-all-trans-polyprenyl-1,4-benzoquinol <=> S-Adenosyl-L-homocysteine + 5-Methoxy-2-methyl-3-(all-trans-polyprenyl)benzene-1,4-diol (R09737, EC 2.1.1.201). Catalysed by demethylmenaquinone methyltransferase / 2-methoxy-6-polyprenyl-1,4-benzoquinol methylase: Dester_0459.
* Cob(II)yrinate a,c diamide <=> Adenosyl cobyrinate a,c diamide. 2 ATP + 2 Cob(II)yrinate a,c diamide + [Reduced NADPH---hemoprotein reductase] <=> 2 Triphosphate + 2 Adenosyl cobyrinate a,c diamide + [Oxidized NADPH---hemoprotein reductase] (R12184, EC 2.5.1.17). Catalysed by cob(I)alamin adenosyltransferase: Dester_0300.
* Phenylacetic acid <=> Phenylacetyl-CoA. ATP + Phenylacetic acid + CoA <=> AMP + Diphosphate + Phenylacetyl-CoA (R02539, EC 6.2.1.30). Catalysed by phenylacetate-CoA ligase: Dester_1080.
* 2,5-Diamino-6-(5-phospho-D-ribosylamino)pyrimidin-4(3H)-one <=> 2,5-Diamino-6-(5-phospho-D-ribitylamino)pyrimidin-4(3H)-one. 2,5-Diamino-6-(5-phospho-D-ribosylamino)pyrimidin-4(3H)-one + NADH + H+ <=> 2,5-Diamino-6-(5-phospho-D-ribitylamino)pyrimidin-4(3H)-one + NAD+ (R09375, EC 1.1.1.302). Catalysed by 2,5-diamino-6-(ribosylamino)-4(3H)-pyrimidinone 5'-phosphate reductase: Dester_0600.
* (Z)-But-2-ene-1,2,3-tricarboxylate <=> (2S,3R)-3-Hydroxybutane-1,2,3-tricarboxylate. (2S,3R)-3-Hydroxybutane-1,2,3-tricarboxylate <=> (Z)-But-2-ene-1,2,3-tricarboxylate + H2O (R04425, EC 4.2.1.99). Catalysed by aconitate hydratase A / 2-methylisocitrate dehydratase: Dester_1137.
* L-Leucine <=> 4-Methyl-2-oxopentanoate. L-Leucine + 2-Oxoglutarate <=> 4-Methyl-2-oxopentanoate + L-Glutamate (R01090, EC 2.6.1.42). Catalysed by branched-chain amino acid aminotransferase: Dester_0714, Dester_1304.
* Oxaloacetate <=> L-Aspartate. L-Aspartate + 2-Oxoglutarate <=> Oxaloacetate + L-Glutamate (R00355, EC 2.6.1.1). Catalysed by aspartate aminotransferase: Dester_1115.
* Coenzyme M 7-mercaptoheptanoylthreonine-phosphate heterodisulfide <=> Coenzyme B + Coenzyme M. Coenzyme B + Coenzyme M + 2 Oxidized ferredoxin <=> Coenzyme M 7-mercaptoheptanoylthreonine-phosphate heterodisulfide + 2 Reduced ferredoxin + 2 H+ (R11931, EC 1.8.7.3). Catalysed by heterodisulfide reductase subunit A2: Dester_0377.
* Coenzyme M 7-mercaptoheptanoylthreonine-phosphate heterodisulfide <=> Coenzyme B + Coenzyme M. Coenzyme B + Coenzyme M + 2 Coenzyme F420 + 2 Reduced ferredoxin + 2 H+ <=> Coenzyme M 7-mercaptoheptanoylthreonine-phosphate heterodisulfide + 2 Reduced coenzyme F420 + 2 Oxidized ferredoxin (R11928, EC 1.8.98.4). Catalysed by heterodisulfide reductase subunit A2: Dester_0377.
* Coenzyme M 7-mercaptoheptanoylthreonine-phosphate heterodisulfide <=> Coenzyme B + Coenzyme M. Coenzyme B + Coenzyme M + 2 Reduced ferredoxin + 2 H+ <=> Coenzyme M 7-mercaptoheptanoylthreonine-phosphate heterodisulfide + 2 Oxidized ferredoxin + 2 Hydrogen (R11943, EC 1.8.98.5). Catalysed by heterodisulfide reductase subunit A2: Dester_0377; F420-non-reducing hydrogenase large subunit: Dester_0375; F420-non-reducing hydrogenase small subunit: Dester_0376.
* Coenzyme M 7-mercaptoheptanoylthreonine-phosphate heterodisulfide <=> Coenzyme B + Coenzyme M. Coenzyme B + Coenzyme M + 2 Reduced ferredoxin + 2 CO2 + 2 H+ <=> Coenzyme M 7-mercaptoheptanoylthreonine-phosphate heterodisulfide + 2 Oxidized ferredoxin + 2 Formate (R11944, EC 1.8.98.6). Catalysed by heterodisulfide reductase subunit A2: Dester_0377; formate dehydrogenase (coenzyme F420) alpha subunit: Dester_1341.
* Indoleglycerol phosphate <=> Indole. Indoleglycerol phosphate <=> Indole + D-Glyceraldehyde 3-phosphate (R02340, EC 4.2.1.20). Catalysed by tryptophan synthase alpha chain: Dester_0940; tryptophan synthase beta chain: Dester_0527.
* 2,3,4,5-Tetrahydrodipicolinate <=> LL-2,6-Diaminoheptanedioate. LL-2,6-Diaminoheptanedioate + 2-Oxoglutarate <=> 2,3,4,5-Tetrahydrodipicolinate + L-Glutamate + H2O (R07613, EC 2.6.1.83). Catalysed by LL-diaminopimelate aminotransferase: Dester_0765.
* Acetate <=> Acetyl-CoA. ATP + Acetate + CoA <=> AMP + Diphosphate + Acetyl-CoA (R00235, EC 6.2.1.1). Catalysed by acetyl-CoA synthetase: Dester_0275.
* D-Glucose 1-phosphate <=> UDP-glucose. UTP + D-Glucose 1-phosphate <=> Diphosphate + UDP-glucose (R00289, EC 2.7.7.9). Catalysed by UTP--glucose-1-phosphate uridylyltransferase: Dester_1404.
* CO2 <=> CO. CO + H2O + 2 Oxidized ferredoxin <=> CO2 + 2 Reduced ferredoxin + 2 H+ (R07157, EC 1.2.7.4). Catalysed by anaerobic carbon-monoxide dehydrogenase iron sulfur subunit: Dester_0418, Dester_0523; anaerobic carbon-monoxide dehydrogenase catalytic subunit: Dester_0417, Dester_0833.
* 5,10-Methylenetetrahydrofolate <=> 5-Methyltetrahydrofolate. 5-Methyltetrahydrofolate + NAD+ <=> 5,10-Methylenetetrahydrofolate + NADH + H+ (R07168, EC 1.5.1.54). Catalysed by methylenetetrahydrofolate reductase (NADH): Dester_0889.
* O-Phospho-4-hydroxy-L-threonine <=> 2-Amino-3-oxo-4-phosphonooxybutyrate. O-Phospho-4-hydroxy-L-threonine + NAD+ <=> 2-Amino-3-oxo-4-phosphonooxybutyrate + NADH + H+ (R05681, EC 1.1.1.262). Catalysed by 4-hydroxythreonine-4-phosphate dehydrogenase: Dester_0008.
* 2-Amino-3-oxo-4-phosphonooxybutyrate <=> 3-Amino-2-oxopropyl phosphate. 2-Amino-3-oxo-4-phosphonooxybutyrate <=> 3-Amino-2-oxopropyl phosphate + CO2 (R07406, EC 1.1.1.262). Catalysed by 4-hydroxythreonine-4-phosphate dehydrogenase: Dester_0008.
* 3-Amino-2-oxopropyl phosphate <=> Pyridoxine phosphate. 3-Amino-2-oxopropyl phosphate + 1-Deoxy-D-xylulose 5-phosphate <=> Pyridoxine phosphate + Orthophosphate + 2 H2O (R05838, EC 2.6.99.2). Catalysed by pyridoxine 5-phosphate synthase: Dester_0914.
* Thiamin monophosphate <=> Thiamine. Thiamin monophosphate + H2O <=> Thiamine + Orthophosphate (R02135, EC 3.1.3.100). Catalysed by ribosome biogenesis GTPase / thiamine phosphate phosphatase: Dester_0330.
* Pimelate <=> Pimeloyl-CoA. ATP + Pimelate + CoA <=> AMP + Diphosphate + Pimeloyl-CoA (R03209, EC 6.2.1.14). Catalysed by 6-carboxyhexanoate--CoA ligase: Dester_0730.
* 7,8-Dihydroneopterin 3'-triphosphate <=> 6-Pyruvoyltetrahydropterin. 7,8-Dihydroneopterin 3'-triphosphate <=> 6-Pyruvoyltetrahydropterin + Triphosphate (R04286, EC 4.2.3.12). Catalysed by 6-pyruvoyltetrahydropterin/6-carboxytetrahydropterin synthase: Dester_0782.
* (2S)-3-Sulfolactaldehyde <=> (S)-3-Sulfolactate. (2S)-3-Sulfolactaldehyde + NADP+ + H2O <=> (S)-3-Sulfolactate + NADPH + H+ (R11678, EC 1.2.1.97). Catalysed by 3-sulfolactaldehyde dehydrogenase: Dester_0320.
* Ammonia <=> L-Glutamine. ATP + L-Glutamate + Ammonia <=> ADP + Orthophosphate + L-Glutamine (R00253, EC 6.3.1.2). Catalysed by glutamine synthetase: Dester_0926.
* (2R)-3-Sulfolactate <=> 3-Sulfopyruvate. (2R)-3-Sulfolactate + NAD+ <=> 3-Sulfopyruvate + NADH + H+ (R07136, EC 1.1.1.37). Catalysed by malate dehydrogenase: Dester_0738.
* GTP <=> (8S)-3',8-Cyclo-7,8-dihydroguanosine 5'-triphosphate. GTP + S-Adenosyl-L-methionine + Reduced acceptor <=> (8S)-3',8-Cyclo-7,8-dihydroguanosine 5'-triphosphate + 5'-Deoxyadenosine + L-Methionine + Acceptor (R09394, EC 4.1.99.22). Catalysed by GTP 3',8-cyclase: Dester_0824.
* (8S)-3',8-Cyclo-7,8-dihydroguanosine 5'-triphosphate <=> Precursor Z. (8S)-3',8-Cyclo-7,8-dihydroguanosine 5'-triphosphate + H2O <=> Precursor Z + Diphosphate (R11372, EC 4.6.1.17). Catalysed by cyclic pyranopterin monophosphate synthase: Dester_0823.
* Adenylated molybdopterin <=> Molybdoenzyme molybdenum cofactor. Adenylated molybdopterin + Molybdate <=> Molybdoenzyme molybdenum cofactor + AMP + H2O (R09735, EC 2.10.1.1). Catalysed by molybdopterin molybdotransferase: Dester_0825.
* 8-Amino-7-(carboxyamino)nonanoate <=> Dethiobiotin. 8-Amino-7-(carboxyamino)nonanoate + ATP <=> Dethiobiotin + ADP + Orthophosphate (R12934, EC 6.3.3.3). Catalysed by dethiobiotin synthetase: Dester_1299.
* 1D-myo-Inositol 3-phosphate <=> myo-Inositol. 1D-myo-Inositol 3-phosphate + H2O <=> myo-Inositol + Orthophosphate (R01187, EC 3.1.3.25). Catalysed by myo-inositol-1(or 4)-monophosphatase: Dester_0974.
* Sulfate <=> Adenylyl sulfate. ATP + Sulfate <=> Diphosphate + Adenylyl sulfate (R00529, EC 2.7.7.4). Catalysed by sulfate adenylyltransferase: Dester_1354.
* Adenylyl sulfate <=> 3'-Phosphoadenylyl sulfate. ATP + Adenylyl sulfate <=> ADP + 3'-Phosphoadenylyl sulfate (R00509, EC 2.7.1.25). Catalysed by adenylylsulfate kinase: Dester_1353.
* 1-Acyl-sn-glycerol 3-phosphate <=> Phosphatidate. Phosphatidate + CoA <=> 1-Acyl-sn-glycerol 3-phosphate + Acyl-CoA (R02241, EC 2.3.1.51). Catalysed by 1-acyl-sn-glycerol-3-phosphate acyltransferase: Dester_0032.
* (S)-1-Pyrroline-5-carboxylate <=> L-Proline. L-Proline + NAD+ <=> (S)-1-Pyrroline-5-carboxylate + NADH + H+ (R01248, EC 1.5.1.2). Catalysed by pyrroline-5-carboxylate reductase: Dester_0472, Dester_0485.
* Prephenate <=> Phenylpyruvate. Prephenate <=> Phenylpyruvate + H2O + CO2 (R01373, EC 4.2.1.51). Catalysed by chorismate mutase / prephenate dehydratase: Dester_1414.
* Phenylpyruvate <=> L-Phenylalanine. L-Phenylalanine + 2-Oxoglutarate <=> Phenylpyruvate + L-Glutamate (R00694, EC 2.6.1.1, 2.6.1.9). Catalysed by aspartate aminotransferase: Dester_1115; histidinol-phosphate aminotransferase: Dester_0336.
* Phosphatidate <=> CDP-diacylglycerol. CTP + Phosphatidate <=> Diphosphate + CDP-diacylglycerol (R01799, EC 2.7.7.41). Catalysed by phosphatidate cytidylyltransferase: Dester_0891.
* Fe-coproporphyrin III <=> Heme. Fe-coproporphyrin III + 2 S-Adenosyl-L-methionine <=> Heme + 2 CO2 + 2 5'-Deoxyadenosine + 2 L-Methionine (R12002, EC 1.3.98.6). Catalysed by AdoMet-dependent heme synthase: Dester_0271.
* L-Arogenate <=> L-Phenylalanine. L-Arogenate <=> L-Phenylalanine + H2O + CO2 (R00691, EC 4.2.1.51). Catalysed by chorismate mutase / prephenate dehydratase: Dester_1414.
* Hexadecanoic acid <=> Palmitoyl-CoA. ATP + Hexadecanoic acid + CoA <=> AMP + Palmitoyl-CoA + Diphosphate (R01280, EC 6.2.1.3). Catalysed by long-chain-fatty-acid---CoA ligase: Dester_0438.
* Ubiquinone + NADH + H+ => Ubiquinol + NAD+. Ubiquinone + NADH + H+ + 4 H+ <=> Ubiquinol + NAD+ + 4 H+ (R11945, EC 7.1.1.2). Catalysed by NADH-quinone oxidoreductase subunit A: Dester_1181; NADH-quinone oxidoreductase subunit B: Dester_1182; NADH-quinone oxidoreductase subunit C: Dester_1184; NADH-quinone oxidoreductase subunit D: Dester_1185; NADH-quinone oxidoreductase subunit E: Dester_0416; NADH-quinone oxidoreductase subunit F: Dester_0415; NADH-quinone oxidoreductase subunit H: Dester_1186; NADH-quinone oxidoreductase subunit J: Dester_1188; NADH-quinone oxidoreductase subunit L: Dester_1190; NADH-quinone oxidoreductase subunit M: Dester_1191; NADH-quinone oxidoreductase subunit N: Dester_1192.
* D-Ribose 5-phosphate <=> 5-Phospho-alpha-D-ribose 1-diphosphate. ATP + D-Ribose 5-phosphate <=> AMP + 5-Phospho-alpha-D-ribose 1-diphosphate (R01049, EC 2.7.6.1). Catalysed by ribose-phosphate pyrophosphokinase: Dester_0911.
* Malonyl-[acyl-carrier protein] + Hexadecanoyl-[acp] <=> 3-Oxostearoyl-[acp]. Hexadecanoyl-[acp] + Malonyl-[acyl-carrier protein] <=> 3-Oxostearoyl-[acp] + Acyl-carrier protein + CO2 (R07762, EC 2.3.1.179). Catalysed by 3-oxoacyl-[acyl-carrier-protein] synthase II: Dester_0560.
* 3-Oxostearoyl-[acp] <=> (3R)-3-Hydroxyoctadecanoyl-[acyl-carrier protein]. 3-Oxostearoyl-[acp] + NADPH + H+ <=> (3R)-3-Hydroxyoctadecanoyl-[acyl-carrier protein] + NADP+ (R07763, EC 1.1.1.100). Catalysed by 3-oxoacyl-[acyl-carrier protein] reductase: Dester_1016.
* (3R)-3-Hydroxyoctadecanoyl-[acyl-carrier protein] <=> (2E)-Octadecenoyl-[acp]. (3R)-3-Hydroxyoctadecanoyl-[acyl-carrier protein] <=> (2E)-Octadecenoyl-[acp] + H2O (R07764, EC 2.3.1.-, 4.2.1.-). Catalysed by 3-hydroxyacyl-[acyl-carrier-protein] dehydratase: Dester_0566.
* (2E)-Octadecenoyl-[acp] <=> Octadecanoyl-[acyl-carrier protein]. (2E)-Octadecenoyl-[acp] + NADH + H+ <=> Octadecanoyl-[acyl-carrier protein] + NAD+ (R07765, EC 1.3.1.9). Catalysed by enoyl-[acyl-carrier protein] reductase II: Dester_0881.
* CoA <=> Acyl-carrier protein. CoA + Apo-[acyl-carrier protein] <=> Adenosine 3',5'-bisphosphate + Acyl-carrier protein (R01625, EC 2.7.8.7). Catalysed by holo-[acyl-carrier protein] synthase: Dester_0915.
* Pantetheine 4'-phosphate <=> Dephospho-CoA. Dephospho-CoA + H2O <=> Pantetheine 4'-phosphate + AMP (R03036, EC 3.6.1.9). Catalysed by nucleoside triphosphate diphosphatase: Dester_1329.
* Fumarate <=> L-Aspartate. L-Aspartate <=> Fumarate + Ammonia (R00490, EC 4.3.1.1). Catalysed by aspartate ammonia-lyase: Dester_0142.
* L-Glutamate <=> L-Glutamine. L-Glutamine + H2O <=> L-Glutamate + Ammonia (R00256, EC 3.5.1.2, 6.3.5.5). Catalysed by carbamoyl-phosphate synthase large subunit: Dester_0119, Dester_0872; carbamoyl-phosphate synthase small subunit: Dester_1401; phosphoribosylformylglycinamidine synthase subunit PurQ / glutaminase: Dester_0724.
* L-Glutamate <=> D-Glutamate (R00260, EC 5.1.1.3). Catalysed by glutamate racemase: Dester_0012.
* 2-Oxoglutarate <=> L-Glutamate. 2 L-Glutamate + NADP+ <=> L-Glutamine + 2-Oxoglutarate + NADPH + H+ (R00114, EC 1.4.1.13). Catalysed by glutamate synthase (NADPH) large chain: Dester_0232.
* (4R)-4-Hydroxy-2-oxoglutarate <=> L-erythro-4-Hydroxyglutamate. L-erythro-4-Hydroxyglutamate + 2-Oxoglutarate <=> (4R)-4-Hydroxy-2-oxoglutarate + L-Glutamate (R05052, EC 2.6.1.1). Catalysed by aspartate aminotransferase: Dester_1115.
* Glyoxylate <=> Glycolate. Glycolate + Acceptor <=> Glyoxylate + Reduced acceptor (R00476, EC 1.1.99.14). Catalysed by glycolate dehydrogenase FAD-linked subunit: Dester_0549; glycolate dehydrogenase iron-sulfur subunit: Dester_0175.
* Acetate <=> Acetyl adenylate. ATP + Acetate <=> Diphosphate + Acetyl adenylate (R00316, EC 6.2.1.1). Catalysed by acetyl-CoA synthetase: Dester_0275.
* Acetyl adenylate <=> Acetyl-CoA. Acetyl adenylate + CoA <=> AMP + Acetyl-CoA (R00236, EC 6.2.1.1). Catalysed by acetyl-CoA synthetase: Dester_0275.
* L-Cysteate <=> 3-Sulfopyruvate. L-Cysteate + 2-Oxoglutarate <=> 3-Sulfopyruvate + L-Glutamate (R02433, EC 2.6.1.1). Catalysed by aspartate aminotransferase: Dester_1115.
* D-Alanine <=> D-Alanyl-D-alanine. ATP + 2 D-Alanine <=> ADP + Orthophosphate + D-Alanyl-D-alanine (R01150, EC 6.3.2.4). Catalysed by D-alanine-D-alanine ligase: Dester_0965.
* 3-Sulfinylpyruvate <=> 3-Sulfino-L-alanine. 3-Sulfino-L-alanine + 2-Oxoglutarate <=> 3-Sulfinylpyruvate + L-Glutamate (R02619, EC 2.6.1.1). Catalysed by aspartate aminotransferase: Dester_1115.
* Mercaptopyruvate <=> L-Cysteine. L-Cysteine + 2-Oxoglutarate <=> Mercaptopyruvate + Glutamate (R00896, EC 2.6.1.1). Catalysed by aspartate aminotransferase: Dester_1115.
* Oxaloacetate <=> L-Aspartate. L-Aspartate + H2O + Oxygen <=> Oxaloacetate + Ammonia + Hydrogen peroxide (R00357, EC 1.4.3.16). Catalysed by L-aspartate oxidase: Dester_0327.
* D-Glutamate <=> D-Glutamine. D-Glutamine + H2O <=> D-Glutamate + Ammonia (R01579, EC 3.5.1.2). Catalysed by phosphoribosylformylglycinamidine synthase subunit PurQ / glutaminase: Dester_0724.
* 5'-S-Methyl-5'-thioinosine <=> S-Methyl-5-thio-D-ribose 1-phosphate. 5'-S-Methyl-5'-thioinosine + Orthophosphate <=> Hypoxanthine + S-Methyl-5-thio-D-ribose 1-phosphate (R09668, EC 2.4.2.44). Catalysed by 5'-methylthioinosine phosphorylase: Dester_0235.
* Itaconate <=> Itaconyl-CoA. ATP + Itaconate + CoA <=> ADP + Orthophosphate + Itaconyl-CoA (R02404, EC 6.2.1.5). Catalysed by succinyl-CoA synthetase alpha subunit: Dester_0171; succinyl-CoA synthetase beta subunit: Dester_0172.
* 6-Deoxy-5-ketofructose 1-phosphate <=> 2-Amino-3,7-dideoxy-D-threo-hept-6-ulosonic acid. L-Aspartate 4-semialdehyde + 6-Deoxy-5-ketofructose 1-phosphate <=> 2-Amino-3,7-dideoxy-D-threo-hept-6-ulosonic acid + Hydroxypyruvaldehyde phosphate (R08568, EC 2.2.1.10). Catalysed by fructose-bisphosphate aldolase / 2-amino-3,7-dideoxy-D-threo-hept-6-ulosonate synthase: Dester_0321.
* 2-Amino-3,7-dideoxy-D-threo-hept-6-ulosonic acid <=> 3-Dehydroquinate. 2-Amino-3,7-dideoxy-D-threo-hept-6-ulosonic acid + H2O + NAD+ <=> 3-Dehydroquinate + Ammonia + NADH + H+ (R08569, EC 1.4.1.24). Catalysed by 3-dehydroquinate synthase II: Dester_0533.
* GTP <=> GMP. GTP + H2O <=> GMP + Diphosphate (R00426, EC 3.6.1.9). Catalysed by nucleoside triphosphate diphosphatase: Dester_1329.
* GTP <=> Guanosine 3'-diphosphate 5'-triphosphate. ATP + GTP <=> AMP + Guanosine 3'-diphosphate 5'-triphosphate (R00429, EC 2.7.6.5). Catalysed by GTP diphosphokinase / guanosine-3',5'-bis(diphosphate) 3'-diphosphatase: Dester_0011.
* Guanosine 3'-diphosphate 5'-triphosphate <=> Guanosine 3',5'-bis(diphosphate). Guanosine 3'-diphosphate 5'-triphosphate + H2O <=> Guanosine 3',5'-bis(diphosphate) + Orthophosphate (R03409, EC 3.6.1.11, 3.6.1.40). Catalysed by exopolyphosphatase / guanosine-5'-triphosphate,3'-diphosphate pyrophosphatase: Dester_0597, Dester_1012.
* Guanosine 3',5'-bis(diphosphate) <=> GDP. Guanosine 3',5'-bis(diphosphate) + H2O <=> GDP + Diphosphate (R00336, EC 3.1.7.2). Catalysed by GTP diphosphokinase / guanosine-3',5'-bis(diphosphate) 3'-diphosphatase: Dester_0011.
* GMP <=> Guanosine. ATP + Guanosine <=> ADP + GMP (R01228, EC 2.7.1.73). Catalysed by nucleoside kinase: Dester_0039.
* Guanine <=> GMP. GMP + Diphosphate <=> Guanine + 5-Phospho-alpha-D-ribose 1-diphosphate (R01229, EC 2.4.2.8). Catalysed by hypoxanthine phosphoribosyltransferase: Dester_1038.
* Xanthine <=> Xanthosine 5'-phosphate. Xanthosine 5'-phosphate + Diphosphate <=> Xanthine + 5-Phospho-alpha-D-ribose 1-diphosphate (R02142, EC 2.4.2.8). Catalysed by hypoxanthine phosphoribosyltransferase: Dester_1038.
* Xanthosine 5'-phosphate <=> Xanthosine. Xanthosine 5'-phosphate + H2O <=> Xanthosine + Orthophosphate (R02719, EC 3.1.3.5). Catalysed by 5'/3'-nucleotidase: Dester_1530.
* Xanthosine <=> Xanthine. Xanthosine + Orthophosphate <=> Xanthine + alpha-D-Ribose 1-phosphate (R02297, EC 2.4.2.1). Catalysed by purine-nucleoside phosphorylase: Dester_0931.
* dGTP <=> dGMP. dGTP + H2O <=> dGMP + Diphosphate (R01855, EC 3.6.1.-). Catalysed by XTP/dITP diphosphohydrolase: Dester_0014.
* Deoxyguanosine <=> dGMP. dGMP + H2O <=> Deoxyguanosine + Orthophosphate (R01968, EC 3.1.3.5). Catalysed by 5'/3'-nucleotidase: Dester_1530.
* Deoxyguanosine <=> Guanine. Deoxyguanosine + Orthophosphate <=> Guanine + 2-Deoxy-D-ribose 1-phosphate (R01969, EC 2.4.2.1). Catalysed by purine-nucleoside phosphorylase: Dester_0931.
* GTP <=> dGTP. GTP + Formate <=> dGTP + CO2 + H2O (R11633, EC 1.1.98.6). Catalysed by ribonucleoside-triphosphate reductase (formate): Dester_0251.
* Tetrahydrofolate <=> 10-Formyltetrahydrofolate. 10-Formyltetrahydrofolate + H2O <=> Formate + Tetrahydrofolate (R00944, EC 3.5.1.10). Catalysed by formyltetrahydrofolate deformylase: Dester_0362.
* Folinic acid <=> 5,10-Methenyltetrahydrofolate. ATP + Folinic acid + H+ <=> ADP + Orthophosphate + 5,10-Methenyltetrahydrofolate (R02301, EC 6.3.3.2). Catalysed by 5-formyltetrahydrofolate cyclo-ligase: Dester_0629.
* Tetrahydrofolate <=> 10-Formyltetrahydrofolate. L-Methionyl-tRNA + 10-Formyltetrahydrofolate <=> Tetrahydrofolate + N-Formylmethionyl-tRNA (R03940, EC 2.1.2.9). Catalysed by methionyl-tRNA formyltransferase: Dester_0062.
* Tetrahydrofolate <=> 5,10-Methenyltetrahydrofolate. 5'-Phosphoribosylglycinamide + 5,10-Methenyltetrahydrofolate + H2O <=> 5'-Phosphoribosyl-N-formylglycinamide + Tetrahydrofolate (R04326, EC 2.1.2.2). Catalysed by phosphoribosylglycinamide formyltransferase 1: Dester_1197.
* Adenylyl sulfate <=> P1,P4-Bis(5'-adenosyl)tetraphosphate. Adenylyl sulfate + ATP <=> Sulfate + P1,P4-Bis(5'-adenosyl)tetraphosphate (R01618, EC 2.7.7.53). Catalysed by ATP adenylyltransferase: Dester_0430.
* Adenosine <=> Adenine. Adenosine + Orthophosphate <=> Adenine + alpha-D-Ribose 1-phosphate (R01561, EC 2.4.2.1). Catalysed by purine-nucleoside phosphorylase: Dester_0931; purine-nucleoside/S-methyl-5'-thioadenosine phosphorylase / adenosine deaminase: Dester_0073.
* AMP <=> Adenine. AMP + Diphosphate <=> Adenine + 5-Phospho-alpha-D-ribose 1-diphosphate (R00190, EC 2.4.2.7). Catalysed by adenine phosphoribosyltransferase: Dester_1159.
* P1,P4-Bis(5'-adenosyl)tetraphosphate <=> ADP. ADP + ATP <=> Orthophosphate + P1,P4-Bis(5'-adenosyl)tetraphosphate (R00126, EC 2.7.7.53). Catalysed by ATP adenylyltransferase: Dester_0430.
* ATP <=> AMP. ATP + H2O <=> AMP + Diphosphate (R00087, EC 3.6.1.9). Catalysed by nucleoside triphosphate diphosphatase: Dester_1329.
* dADP <=> dAMP. ATP + dAMP <=> ADP + dADP (R01547, EC 2.7.4.3). Catalysed by adenylate kinase: Dester_0215; adenylate kinase: Dester_0118.
* dAMP <=> Deoxyadenosine. dAMP + H2O <=> Deoxyadenosine + Orthophosphate (R02088, EC 3.1.3.5). Catalysed by 5'/3'-nucleotidase: Dester_1530.
* Deoxyadenosine <=> Adenine. Deoxyadenosine + Orthophosphate <=> Adenine + 2-Deoxy-D-ribose 1-phosphate (R02557, EC 2.4.2.1). Catalysed by purine-nucleoside phosphorylase: Dester_0931.
* ATP <=> dATP. ATP + Formate <=> dATP + CO2 + H2O (R11634, EC 1.1.98.6). Catalysed by ribonucleoside-triphosphate reductase (formate): Dester_0251.
* Cob(I)yrinate a,c diamide <=> Adenosyl cobyrinate a,c diamide. Cob(I)yrinate a,c diamide + ATP <=> Adenosyl cobyrinate a,c diamide + Triphosphate (R05220, EC 2.5.1.17). Catalysed by cob(I)alamin adenosyltransferase: Dester_0300.

The pathway described above: Metabolic pathways - Desulfurobacterium thermolithotrophum
KEGG pathway dte01100
